# Base excision repair - Coxiella endosymbiont of Amblyomma americanum
KEGG pathway cea03410
Organism: Coxiella endosymbiont of Amblyomma americanum (Prokaryotes > Bacteria > other Gammaproteobacteria > Coxiella)
Projected from a reference pathway through KEGG orthologs, so not all of it need apply to this organism.
Class: Genetic Information Processing > Replication and repair

Genes:
* Z664_00405: endonuclease III [K10773; EC 3.2.2.-, 4.2.99.18]
* Z664_02525: uracil-DNA glycosylase [K03648; EC 3.2.2.27]
* Z664_02490: DNA glycosylase [K03575; EC 3.2.2.31]
* Z664_00230: DNA polymerase I [K02335; EC 2.7.7.7]
* Z664_02995: ssDNA exonuclease RecJ [K07462; EC 3.1.-.-]
* ligA (Z664_02900): NAD-dependent DNA ligase LigA [K01972; EC 6.5.1.2]
